AGORA2 Klebsiella pneumoniae PR04: Exchange and demand reactions
Organism: Klebsiella pneumoniae PR04
2 reactions.

Boundary reactions, cytoplasm, leaves the system: N-Methyl-2-oxoglutaramate.

Boundary reactions, extracellular, both ways: mucolactone.